Folate biosynthesis in an organism or community that the file does not name
Subsystem of SRR9220403.asm1 (Gibbons-Lab/2021_microbiome_course_data), a genome-scale metabolic model of an organism or community that the file does not name. It holds 5 reactions and 5 genes.
The model file names no subsystems; reactions are grouped by the subsystem or pathway that their identifiers have in BiGG, VMH, KEGG or MetaCyc, so a group may be only a fragment of its pathway.

1. Dihydrofolate:NAD+ oxidoreductase (DHFOR), EC 1.5.1.3
   Folate + H+ + NADH → 7,8-Dihydrofolate + NAD+  (cytosol)
   Genes: k141_822_47 or k141_878_63

2. Dihydroneopterin aldolase (DHNPA_1)
   Dihydroneopterin → 2 Amino 4 hydroxy 6 hydroxymethyl 7 8 dihydropteridine + Glycolaldehyde  (cytosol)
   Genes: k141_607_21 or k141_86_9

3. Dihydropteroate synthase (DHPS)
   2 Amino 4 hydroxy 6 hydroxymethyl 7 8 dihydropteridine + 4-Aminobenzoate → Dihydropteroate + H2O  (cytosol)
   Genes: k141_243_46

4. 5,6,7,8-Tetrahydrofolate:NAD+ oxidoreductase (THFOR1), EC 1.5.1.3
   Folate + 2 H+ + 2 NADH → 2 NAD+ + 5,6,7,8-Tetrahydrofolate  (cytosol)
   Genes: k141_822_47 or k141_878_63

5. 5,6,7,8-Tetrahydrofolate:NADP+ oxidoreductase (THFOR2), EC 1.5.1.3
   Folate + 2 H+ + 2 NADPH → 2 NADP+ + 5,6,7,8-Tetrahydrofolate  (cytosol)
   Genes: k141_822_47 or k141_878_63